starch biosynthesis in an organism or community that the file does not name
Subsystem of GCA_003479805.1 (dienerlab/2026_strain_course), a genome-scale metabolic model of an organism or community that the file does not name. It holds 14 reactions and 5 genes.

1. ATP:alpha-D-glucose-1-phosphate adenylyltransferase, EC 2.7.7.27
   ATP + Glucose-1-phosphate ⇌ PPi + ADPglucose  (cytosol)
   Genes: QUHV01000007_1_49

2. glycogen synthase (ADPGlc), EC 2.4.1.21
   ADPglucose + glycogen(n-1) → ADP + Glycogen  (cytosol)
   Genes: QUHV01000007_1_47

3. 1,4-alpha-glucan branching enzyme, EC 2.4.1.18
   Amylose ⇌ Glycogen  (cytosol)
   Genes: QUHV01000007_1_51

4. alpha-D-Glucose 1-phosphate 1,6-phosphomutase, EC 5.4.2.2
   Glucose-1-phosphate ⇌ D-glucose-6-phosphate  (cytosol)
   Genes: QUHV01000001_1_7

5. D-glucose-6-phosphate aldose-ketose-isomerase, EC 5.3.1.9
   D-glucose-6-phosphate ⇌ D-fructose-6-phosphate  (cytosol)
   Genes: QUHV01000003_1_66

6. beta-D-Glucose 6-phosphate ketol-isomerase, EC 5.3.1.9
   beta-D-Glucose 6-phosphate ⇌ D-fructose-6-phosphate  (cytosol)
   Genes: QUHV01000003_1_66

7. alpha-D-Glucose 6-phosphate ketol-isomerase, EC 5.3.1.9
   D-glucose-6-phosphate ⇌ beta-D-Glucose 6-phosphate  (cytosol)
   Genes: QUHV01000003_1_66

8. alpha-D-glucose 1,6-phosphomutase, EC 5.4.2.2
   Glucose-1-phosphate ⇌ beta-D-Glucose 6-phosphate  (cytosol)
   Genes: QUHV01000001_1_7

9. D-Ribose 1,5-phosphomutase, EC 5.4.2.2
   Ribose 1-phosphate ⇌ ribose-5-phosphate  (cytosol)
   Genes: QUHV01000001_1_7

10. alpha-D-Hexose 1-phosphate 1,6-phosphomutase, EC 5.4.2.2
   alpha-D-Hexose 1-phosphate ⇌ alpha-D-Hexose 6-phosphate  (cytosol)
   Genes: QUHV01000001_1_7

11. 1,4-alpha-glucan branching enzyme (glycogen -> bglycogen), EC 2.4.1.18
   branching glycogen → Glycogen  (cytosol)
   Genes: QUHV01000007_1_51

12. D-Ribose 1,5-phosphomutase, EC 5.4.2.2
   Ribose 1-phosphate ⇌ alpha-D-Ribose 5-phosphate  (cytosol)
   Genes: QUHV01000001_1_7

13. alpha-D-Glucose 6-phosphate ketol-isomerase, EC 5.3.1.9
   6-O-phosphonato-alpha-D-glucopyranose ⇌ 6-O-phosphonato-beta-D-fructofuranose  (cytosol)
   Genes: QUHV01000003_1_66

14. rxn90051_c0, EC 2.4.1.21
   H2O + 4 ATP + 4 Glucose-1-phosphate → 4 PPi + 4 ADP + glycogen(n-1)  (cytosol)
   Genes: QUHV01000007_1_47